One subsystem of AGORA2 Vibrio parahaemolyticus AN 5034, a genome-scale metabolic model of Vibrio parahaemolyticus AN 5034, version 2.01: 14 reactions and 24 genes.

reaction | equation | compartment | EC | gene rule | PMID
Hexosaminidase | N,N-diacetylchitobiose + H2O <-> 2 N-acetyl-D-glucosamine | cytosol | 3.2.1.52 | WP_005461264.1 or VIPARAN5034_RS10655 | -
N-Acetylglucosamine 2-Epimerase | N-acetyl-D-glucosamine <-> N-acetyl-D-mannosamine | cytosol | 5.1.3.8 | WP_005478449.1 | -
N-Acetylglucosamine Kinase | N-acetyl-D-glucosamine + ATP -> N-acetyl-D-glucosamine 6-phosphate(2-) + ADP + H+ | cytosol | 2.7.1.59 | - | -
Phosphoacetylglucosamine Mutase | N-acetyl-D-glucosamine 6-phosphate(2-) <-> N-Acetyl-D-glucosamine 1-phosphate | cytosol | 5.4.2.3 | WP_005456086.1 or VIPARAN5034_RS14760 | -
ATP:N-acetyl-D-glucosamine 1-phosphotransferase | N-acetyl-D-glucosamine + ATP <-> N-Acetyl-D-glucosamine 1-phosphate + ADP + H+ | cytosol | - | VIPARAN5034_RS08420 or WP_005489691.1 | -
UDP-N-Acetylglucosamine Diphosphorylase | N-Acetyl-D-glucosamine 1-phosphate + H+ + UTP -> Diphosphate + UDP-N-acetyl-alpha-D-glucosamine(2-) | cytosol | 2.7.7.23 | 563773.3.318_5_4.peg | -
UDP-N-Acetylglucosamine 4-Epimerase | UDP-N-acetyl-alpha-D-glucosamine(2-) <-> UDP-N-acetyl-D-galactosamine(2-) | cytosol | 5.1.3.7 | WP_005482282.1 or WP_005455290.1 or VIPARAN5034_RS02765 or VIPARAN5034_RS17405 or VIPARAN5034_RS07405 | -
UDP-N-acetylglucosamine acyltransferase | (R)-3-Hydroxytetradecanoyl-[acyl-carrier protein] + UDP-N-acetyl-alpha-D-glucosamine(2-) <-> acyl carrier protein + UDP-3-O-(3-hydroxytetradecanoyl)-N-acetylglucosamine | cytosol | 2.3.1.129 | VIPARAN5034_RS03220 or WP_005456706.1 | -
UDP-N-acetylglucosamine 1-carboxyvinyltransferase (EC 2.5.1.7) | Phosphoenolpyruvate + UDP-N-acetyl-alpha-D-glucosamine(2-) <-> phosphate + UDP-N-acetyl-3-O-(1-carboxyvinyl)-D-glucosamine | cytosol | 2.5.1.7 | WP_005455110.1 or VIPARAN5034_RS16015 | -
N-Acetylglucosamine-6-Phosphate Deacetylase | N-acetyl-D-glucosamine 6-phosphate(2-) + H2O -> Acetate + D-Glucosamine 6-phosphate | cytosol | 3.5.1.25 | VIPARAN5034_RS10335 or WP_005478503.1 | -
Glucosamine-6-Phosphate Deaminase | D-Glucosamine 6-phosphate + H2O -> D-Fructose 6-phosphate + Ammonium | cytosol | 3.5.99.6 | VIPARAN5034_RS21655 or WP_005464933.1 | -
Glutamine-Fructose-6-Phosphate Transaminase | D-Fructose 6-phosphate + L-glutamine -> D-Glucosamine 6-phosphate + L-glutamate | cytosol | 2.6.1.16 | 563773.3.1863.peg | -
CDPglucose 4,6-hydro-lyase | CDPglucose -> CDP-4-dehydro-6-deoxy-D-glucose + H2O | cytosol | 4.2.1.45 | VIPARAN5034_RS11135 or WP_005462647.1 | -
UDPglucosamine 4-epimerase | UDP-glucosamine <-> UDP-galactosamine | cytosol | - | VIPARAN5034_RS02765 or VIPARAN5034_RS07405 or VIPARAN5034_RS17405 or WP_005455290.1 or WP_005482282.1 | -

Subsystem: Aminosugar metabolism